Pathway: Sulfur cycle - Pseudoalteromonas phenolica
KEGG pathway pphe01320
Organism: Pseudoalteromonas phenolica (Prokaryotes > Bacteria > other Gammaproteobacteria > Pseudoalteromonas)
Derived from the reference map by orthology, which does not show that the pathway is active here.
Class: Pathway map

[Assimilatory sulfate reduction, sulfate => H2S (module M00176, complete in this genome)]
Step 1: Sulfate => Adenylyl sulfate. ATP + Sulfate <=> Diphosphate + Adenylyl sulfate (R00529, EC 2.7.7.4). Catalysed by sulfate adenylyltransferase subunit 1: PP2015_184; sulfate adenylyltransferase subunit 2: PP2015_185.
Step 2: Adenylyl sulfate => 3'-Phosphoadenylyl sulfate. ATP + Adenylyl sulfate <=> ADP + 3'-Phosphoadenylyl sulfate (R00509, EC 2.7.1.25). Catalysed by adenylylsulfate kinase: PP2015_182.
Step 3: 3'-Phosphoadenylyl sulfate => Sulfite. Thioredoxin + 3'-Phosphoadenylyl sulfate <=> Thioredoxin disulfide + Sulfite + Adenosine 3',5'-bisphosphate (R02021, EC 1.8.4.8). Catalysed by phosphoadenosine phosphosulfate reductase: PP2015_104.
Step 4: Sulfite => Hydrogen sulfide. Hydrogen sulfide + 3 NADP+ + 3 H2O <=> Sulfite + 3 NADPH + 3 H+ (R00858, EC 1.8.1.2). Catalysed by sulfite reductase (NADPH) flavoprotein alpha-component: PP2015_102, PP2015_3668; sulfite reductase (NADPH) hemoprotein beta-component: PP2015_103.

[Further reactions]
- Hydrogen sulfide => L-Cysteine. O-Acetyl-L-serine + Hydrogen sulfide <=> L-Cysteine + Acetate (R00897, EC 2.5.1.47). Catalysed by cysteine synthase: PP2015_2350, PP2015_3652.

[Modules complete in this genome]
- Cysteine biosynthesis, serine => cysteine (M00021)
- Assimilatory sulfate reduction, sulfate => H2S (M00176)
